Metabolite Repair in an organism or community that the file does not name
Subsystem of JX_bin_7_pep (JianfengLiu1/Biohydrogen_GEMs_iMeta), a genome-scale metabolic model of an organism or community that the file does not name. It holds 8 reactions and 2 genes.
The model file names no subsystems; reactions are grouped by the subsystem or pathway that their identifiers have in BiGG, VMH, KEGG or MetaCyc, so a group may be only a fragment of its pathway.

- H2O + Nicotinamide adenine dinucleotide - reduced → (R)-NADHX in the cytosol. NADH hydratase, encoded by JX_bin_7_GM000791 (can also be spontaneous).
- Adenosine 5'-(3-{5-[(2S)-5-carbamoyl-2-hydroxy-3,4-dihydropyridin-1-yl]-5-deoxy-?-D-ribofuranosyl} dihydrogen diphosphate) ⇌ (R)-NADHX in the cytosol. NADHX epimerase, encoded by JX_bin_7_GM000608.
- H2O + Nicotinamide adenine dinucleotide - reduced → Adenosine 5'-(3-{5-[(2S)-5-carbamoyl-2-hydroxy-3,4-dihydropyridin-1-yl]-5-deoxy-?-D-ribofuranosyl} dihydrogen diphosphate) in the cytosol. NADH hydratase, encoded by JX_bin_7_GM000791 (can also be spontaneous).
- ADP + Adenosine 5'-(3-{5-[(2S)-5-carbamoyl-2-hydroxy-3,4-dihydropyridin-1-yl]-5-deoxy-?-D-ribofuranosyl} dihydrogen diphosphate) → AMP + H+ + Nicotinamide adenine dinucleotide - reduced + Phosphate in the cytosol. NADHX dehydratase, encoded by JX_bin_7_GM000608.
- H2O + Nicotinamide adenine dinucleotide phosphate - reduced → (R)-NADPHX in the cytosol. NADPH hydratase, encoded by JX_bin_7_GM000791 (can also be spontaneous).
- (R)-NADPHX ⇌ (S)-NADPHX in the cytosol. NADPHX epimerase, encoded by JX_bin_7_GM000608.
- ADP + (S)-NADPHX → AMP + H+ + Nicotinamide adenine dinucleotide phosphate - reduced + Phosphate in the cytosol. NADPHX dehydratase, encoded by JX_bin_7_GM000608.
- H2O + Nicotinamide adenine dinucleotide phosphate - reduced → (S)-NADPHX in the cytosol. NADPH hydratase, encoded by JX_bin_7_GM000791 (can also be spontaneous).

Genes: JX_bin_7_GM000791, JX_bin_7_GM000608